A KEGG organism pathway
Organism: Vibrio vulnificus MO6-24/O (Prokaryotes > Bacteria > other Gammaproteobacteria > Vibrio)
The steps and any description are KEGG's general ones. This genome's genes are matched to them by orthology.
Only part of this genome's gene assignments is listed here.

## Reactions
* dTDP-4-dehydro-beta-L-rhamnose => dTDP-L-rhamnose. dTDP-L-rhamnose + NADP+ <=> dTDP-4-dehydro-beta-L-rhamnose + NADPH + H+ (R02777, EC 1.1.1.133). Catalysed by dTDP-4-dehydrorhamnose reductase: VVMO6_02769.
* D-Glucose 1-phosphate <=> D-Glucose 6-phosphate (R08639, EC 5.4.2.2). Catalysed by phosphoglucomutase: VVMO6_02207.
* 1D-myo-Inositol 3-phosphate => myo-Inositol. 1D-myo-Inositol 3-phosphate + H2O <=> myo-Inositol + Orthophosphate (R01187, EC 3.1.3.25). Catalysed by myo-inositol-1(or 4)-monophosphatase: VVMO6_02442.

Name of this pathway: Streptomycin biosynthesis - Vibrio vulnificus MO6-24/O
KEGG pathway vvm00521
Class: Metabolism > Biosynthesis of other secondary metabolites

Streptomycin is an aminocyclitol-aminoglycoside antibiotic produced by Streptomyces griseus. Streptomycin consists of aminocyclitol (streptidine), 6-deoxyhexose (streptose), and N-methyl-L-glucosamine moieties, which are formed by independent biosynthetic pathways. All of the moieties are derived from D-glucose. The streptidine moiety is synthesized via myo-inositol, which is then oxidized at C-1 and transaminated to give scyllo-inosamine. After phosphorylation, the compound is transamidinated by arginine. The same procedure is repeated at the C-3 position. The streptose moiety is made from D-glucose via a dTDP-glucose pathway. The exact biosynthetic route for the N-methyl-L-glucosamine moiety is unknown, though the biosynthetic gene cluster have been proposed.
